Peptide metabolism in Bacteroides vulgatus ERR1204045
Subsystem of AGORA2 Bacteroides vulgatus ERR1204045, a genome-scale metabolic model of Bacteroides vulgatus ERR1204045, version 2.01. It holds 18 reactions and 6 genes.

- L-alanyl-L-aspartate + H2O <=> L-alanine + L-aspartate in the cytosol. Hydrolysis of L-alanyl-L-aspartate (EC 3.4.11.23), encoded by (ERR1204045.contigs.RAST.CDS.1926 or ERR1204045.contigs.RAST.CDS.2990) or ERR1204045.contigs.RAST.CDS.2747 or (ERR1204045.contigs.RAST.CDS.5105 or ERR1204045.contigs.RAST.CDS.1139) or ERR1204045.contigs.RAST.CDS.3964 or ERR1204045.contigs.RAST.CDS.3964.
- L-alanyl-L-glutamine + H2O <=> L-alanine + L-glutamine in the cytosol. Hydrolysis of L-alanyl-L-glutamine (EC 3.4.11.23), encoded by (ERR1204045.contigs.RAST.CDS.1926 or ERR1204045.contigs.RAST.CDS.2990) or ERR1204045.contigs.RAST.CDS.2747 or (ERR1204045.contigs.RAST.CDS.5105 or ERR1204045.contigs.RAST.CDS.1139) or ERR1204045.contigs.RAST.CDS.3964 or ERR1204045.contigs.RAST.CDS.3964.
- L-alanyl-L-glutamate + H2O <=> L-alanine + L-glutamate in the cytosol. Hydrolysis of L-alanyl-L-glutamate (EC 3.4.11.23), encoded by (ERR1204045.contigs.RAST.CDS.2990 or ERR1204045.contigs.RAST.CDS.1926) or ERR1204045.contigs.RAST.CDS.2747 or (ERR1204045.contigs.RAST.CDS.1139 or ERR1204045.contigs.RAST.CDS.5105) or ERR1204045.contigs.RAST.CDS.3964 or ERR1204045.contigs.RAST.CDS.3964.
- L-alanylglycine + H2O <=> L-alanine + Glycine in the cytosol. Hydrolysis of L-alanylglycine (EC 3.4.11.23), encoded by (ERR1204045.contigs.RAST.CDS.1926 or ERR1204045.contigs.RAST.CDS.2990) or ERR1204045.contigs.RAST.CDS.2747 or (ERR1204045.contigs.RAST.CDS.1139 or ERR1204045.contigs.RAST.CDS.5105) or ERR1204045.contigs.RAST.CDS.3964 or ERR1204045.contigs.RAST.CDS.3964.
- L-alanyl-L-histidine + H2O <=> L-alanine + L-histidine in the cytosol. Hydrolysis of L-alanyl-L-histidine (EC 3.4.11.23), encoded by (ERR1204045.contigs.RAST.CDS.2990 or ERR1204045.contigs.RAST.CDS.1926) or ERR1204045.contigs.RAST.CDS.2747 or (ERR1204045.contigs.RAST.CDS.1139 or ERR1204045.contigs.RAST.CDS.5105) or ERR1204045.contigs.RAST.CDS.3964 or ERR1204045.contigs.RAST.CDS.3964.
- L-alanyl-L-leucine + H2O <=> L-alanine + L-leucine in the cytosol. Hydrolysis of L-alanyl-L-leucine (EC 3.4.11.23), encoded by (ERR1204045.contigs.RAST.CDS.2990 or ERR1204045.contigs.RAST.CDS.1926) or ERR1204045.contigs.RAST.CDS.2747 or (ERR1204045.contigs.RAST.CDS.1139 or ERR1204045.contigs.RAST.CDS.5105) or ERR1204045.contigs.RAST.CDS.3964 or ERR1204045.contigs.RAST.CDS.3964.
- L-alanyl-L-threonine + H2O <=> L-alanine + L-threonine in the cytosol. Hydrolysis of L-alanyl-L-threonine (EC 3.4.11.23), encoded by (ERR1204045.contigs.RAST.CDS.1926 or ERR1204045.contigs.RAST.CDS.2990) or ERR1204045.contigs.RAST.CDS.2747 or (ERR1204045.contigs.RAST.CDS.1139 or ERR1204045.contigs.RAST.CDS.5105) or ERR1204045.contigs.RAST.CDS.3964 or ERR1204045.contigs.RAST.CDS.3964.
- H2O + L-methionyl-L-alanine <=> L-alanine + L-methionine in the cytosol. Hydrolysis of L-methionyl-L-alanine (EC 3.4.11.23), encoded by (ERR1204045.contigs.RAST.CDS.1926 or ERR1204045.contigs.RAST.CDS.2990) or ERR1204045.contigs.RAST.CDS.2747 or (ERR1204045.contigs.RAST.CDS.5105 or ERR1204045.contigs.RAST.CDS.1139) or ERR1204045.contigs.RAST.CDS.3964 or ERR1204045.contigs.RAST.CDS.3964.
- Glycyl-L-methionine + H2O <=> Glycine + L-methionine in the cytosol. Hydrolysis of Glycyl-L-methionine (EC 3.4.11.23), encoded by (ERR1204045.contigs.RAST.CDS.1926 or ERR1204045.contigs.RAST.CDS.2990) or ERR1204045.contigs.RAST.CDS.2747 or (ERR1204045.contigs.RAST.CDS.5105 or ERR1204045.contigs.RAST.CDS.1139) or ERR1204045.contigs.RAST.CDS.3964 or ERR1204045.contigs.RAST.CDS.3964.
- Glycyl-L-asparagine + H2O <=> L-asparagine + Glycine in the cytosol. Hydrolysis of Glycyl-L-asparagine (EC 3.4.11.23), encoded by (ERR1204045.contigs.RAST.CDS.1926 or ERR1204045.contigs.RAST.CDS.2990) or ERR1204045.contigs.RAST.CDS.2747 or (ERR1204045.contigs.RAST.CDS.1139 or ERR1204045.contigs.RAST.CDS.5105) or ERR1204045.contigs.RAST.CDS.3964 or ERR1204045.contigs.RAST.CDS.3964.
- Glycyl-L-aspartate + H2O <=> L-aspartate + Glycine in the cytosol. Hydrolysis of Glycyl-L-aspartate (EC 3.4.11.23), encoded by (ERR1204045.contigs.RAST.CDS.2990 or ERR1204045.contigs.RAST.CDS.1926) or ERR1204045.contigs.RAST.CDS.2747 or (ERR1204045.contigs.RAST.CDS.5105 or ERR1204045.contigs.RAST.CDS.1139) or ERR1204045.contigs.RAST.CDS.3964 or ERR1204045.contigs.RAST.CDS.3964.
- Glycyl-L-glutamine + H2O <=> L-glutamine + Glycine in the cytosol. Hydrolysis of Glycyl-L-glutamine (EC 3.4.11.23), encoded by (ERR1204045.contigs.RAST.CDS.2990 or ERR1204045.contigs.RAST.CDS.1926) or ERR1204045.contigs.RAST.CDS.2747 or (ERR1204045.contigs.RAST.CDS.1139 or ERR1204045.contigs.RAST.CDS.5105) or ERR1204045.contigs.RAST.CDS.3964 or ERR1204045.contigs.RAST.CDS.3964.
- Glycyl-L-glutamate + H2O <=> L-glutamate + Glycine in the cytosol. Hydrolysis of Glycyl-L-glutamate (EC 3.4.11.23), encoded by (ERR1204045.contigs.RAST.CDS.1926 or ERR1204045.contigs.RAST.CDS.2990) or ERR1204045.contigs.RAST.CDS.2747 or (ERR1204045.contigs.RAST.CDS.1139 or ERR1204045.contigs.RAST.CDS.5105) or ERR1204045.contigs.RAST.CDS.3964 or ERR1204045.contigs.RAST.CDS.3964.
- Glycylleucine + H2O <=> Glycine + L-leucine in the cytosol. Hydrolysis of Glycylleucine (EC 3.4.11.2), encoded by (ERR1204045.contigs.RAST.CDS.1926 or ERR1204045.contigs.RAST.CDS.2990) or ERR1204045.contigs.RAST.CDS.2747 or (ERR1204045.contigs.RAST.CDS.1139 or ERR1204045.contigs.RAST.CDS.5105) or ERR1204045.contigs.RAST.CDS.3964 or ERR1204045.contigs.RAST.CDS.3964.
- Glycylphenylalanine + H2O <=> Glycine + L-phenylalanine in the cytosol. Hydrolysis of Glycylphenylalanine (EC 3.4.11.2), encoded by (ERR1204045.contigs.RAST.CDS.1926 or ERR1204045.contigs.RAST.CDS.2990) or ERR1204045.contigs.RAST.CDS.2747 or (ERR1204045.contigs.RAST.CDS.5105 or ERR1204045.contigs.RAST.CDS.1139) or ERR1204045.contigs.RAST.CDS.3964 or ERR1204045.contigs.RAST.CDS.3964.
- Glycylproline + H2O <=> Glycine + L-proline in the cytosol. Hydrolysis of Prolylglycine (EC 3.4.13.18), encoded by (ERR1204045.contigs.RAST.CDS.2990 or ERR1204045.contigs.RAST.CDS.1926) or ERR1204045.contigs.RAST.CDS.2747 or (ERR1204045.contigs.RAST.CDS.1139 or ERR1204045.contigs.RAST.CDS.5105) or ERR1204045.contigs.RAST.CDS.3964 or ERR1204045.contigs.RAST.CDS.3964.
- Glycyl-L-tyrosine + H2O <=> Glycine + L-tyrosine in the cytosol. Hydrolysis of Glycyl-L-tyrosine (EC 3.4.11.23), encoded by (ERR1204045.contigs.RAST.CDS.2990 or ERR1204045.contigs.RAST.CDS.1926) or ERR1204045.contigs.RAST.CDS.2747 or (ERR1204045.contigs.RAST.CDS.5105 or ERR1204045.contigs.RAST.CDS.1139) or ERR1204045.contigs.RAST.CDS.3964 or ERR1204045.contigs.RAST.CDS.3964.
- Gly-Cys + H2O => L-cysteine + Glycine in the cytosol. Gly-Cys aminopeptidase, encoded by (ERR1204045.contigs.RAST.CDS.1926 or ERR1204045.contigs.RAST.CDS.2990) or ERR1204045.contigs.RAST.CDS.2747 or (ERR1204045.contigs.RAST.CDS.5105 or ERR1204045.contigs.RAST.CDS.1139) or ERR1204045.contigs.RAST.CDS.3964 or ERR1204045.contigs.RAST.CDS.3964.